585538.3 (emmamglass/PATHGENN): Lipopolysaccharide biosynthesis
Organism: Helicobacter pylori 83
19 reactions and 18 genes.
The model file names no subsystems; reactions are grouped by the subsystem or pathway that their identifiers have in BiGG, VMH, KEGG or MetaCyc, so a group may be only a fragment of its pathway.
Gene identifiers with a prefix, such as hpx:HMPREF0462_0003, appear to be sequence matches in KEGG and can belong to other species.

reaction | equation | compartment | EC | gene rule | PMID
2-Dehydro-3-deoxy-D-octonate-8-phosphate | D-Arabinose5-phosphate + H2O + Phosphoenolpyruvate -> Phosphate + 3-Deoxy-D-manno-octulosonate8-phosphate | cytosol | 2.5.1.55, 4.1.2.16 | hpx:HMPREF0462_0003 | -
3-Deoxy-Manno-Octulosonate-8-Phosphatase | 3-Deoxy-D-manno-octulosonate8-phosphate + H2O -> KDO + Phosphate | cytosol | 3.1.3.45 | hpx:HMPREF0462_1594 | -
CTP:3-deoxy-D-manno-octulosonate cytidylyltransferase | CTP + KDO -> CMP-KDO + PPi + H+ | cytosol | 2.7.7.38 | hpx:HMPREF0462_0284 | -
Cmp-3-Deoxy-D-Manno-Oct-2-Ulosonate:(Kdo)-Lipid Iva 3-Deoxy-D-Manno-Oct-2-Ulosonate Transferase | CMP-KDO + KDO-lipid IV(A) <-> kdo2-lipid iva + CMP + H+ | cytosol | 2.4.99.13 | hhl:Halha_2401 or hpx:HMPREF0462_1011 or gdj:Gdia_3122 | -
LAUROYLACYLTRAN-RXN | kdo2-lipid iva + Dodecanoyl-ACP <-> Lauroyl-KDO2-lipid IV(A) + ACP | cytosol | 2.3.1.-, 2.3.1.241 | hpx:HMPREF0462_0333 | -
(R)-3-Hydroxytetradecanoly-[Acyl-Carrier-Protein]:Udp-N-Acetyl-Glucosamine 3-O-(3-Hydroxytetradecanoyl)Transferase | UDP-N-acetylglucosamine + H+ + HMA <-> UDP-3-O-(beta-hydroxymyristoyl)-N-acetylglucosamine + ACP | cytosol | 2.3.1.129 | hpx:HMPREF0462_0033 | -
LpxC deacetylase | H2O + UDP-3-O-(beta-hydroxymyristoyl)-N-acetylglucosamine <-> UDP-3-O-(beta-hydroxymyristoyl)-D-glucosamine + Acetate | cytosol | 3.5.1.108 | hpx:HMPREF0462_0454 | -
(3R)-3-Hydroxymyristoyl-[Acyl-Carrier Protein]:Udp-3-O-[(3R)-3-Hydroxymyristoyl]-Alpha-D-Glucosamine N-Acetyltransferase | UDP-2,3-bis(3-hydroxytetradecanoyl)glucosamine + ACP <-> UDP-3-O-(beta-hydroxymyristoyl)-D-glucosamine + HMA | cytosol | 2.3.1.191 | hpx:HMPREF0462_0249 | -
Cmp-3-Deoxy-D-Manno-Oct-2-Ulosonate:Lipid Iva 3-Deoxy-D-Manno-Oct-2-Ulosonate Transferase | Lipid IV(A) + CMP-KDO <-> KDO-lipid IV(A) + CMP + H+ | cytosol | 2.4.99.12 | hhl:Halha_2401 or hpx:HMPREF0462_1011 or gdj:Gdia_3122 | -
D-Glycero-Alpha-D-Manno-Heptose 1,7-Bisphosphate 7-Phosphohydrolase | (5R)-5-[(1R)-1-hydroxy-2-(phosphonatooxy)ethyl]-1-O-phosphonato-alpha-D-lyxopyranose + H2O <-> 1-O-phosphonato-D-glycero-alpha-D-manno-heptopyranose + Phosphate | cytosol | 3.1.3.83 | hpx:HMPREF0462_0548 | -
sedoheptulose 7-phosphate isomerase | Sedoheptulose7-phosphate <-> D-Glycero-D-manno-heptose7-phosphate | cytosol | 5.3.1.28 | hpx:HMPREF0462_0551 | -
D-glycero-D-manno-heptose 7-phosphate kinase | D-Glycero-D-manno-heptose7-phosphate + ATP <-> D-Glycero-D-manno-heptose1-7-bisphosphate + ADP + H+ | cytosol | 2.7.1.167 | hpx:HMPREF0462_0550 | -
D-Glycero-Beta-D-Manno-Heptose 1,7-Bisphosphate 7-Phosphohydrolase | H2O + D-Glycero-D-manno-heptose1-7-bisphosphate <-> Phosphate + D-Glycero-D-manno-heptose1-phosphate | cytosol | 3.1.3.82 | hpx:HMPREF0462_0548 | -
D-glycero-D-manno-hepose 1-phosphate adenyltransferase | D-Glycero-D-manno-heptose1-phosphate + ATP -> ADP-D-glycero-D-manno-heptose + PPi | cytosol | 2.7.7.70 | hpx:HMPREF0462_0550 | -
ADP-D-glycero-D-manno-heptose 6-epimerase | ADP-D-glycero-D-manno-heptose <-> ADP-L-glycero-D-manno-heptose | cytosol | 5.1.3.20 | hpx:HMPREF0462_0549 | -
D-glycero-alpha-D-manno-heptose 7-phosphate aldose-ketose-isomerase | Sedoheptulose7-phosphate <-> (5R)-5-[(1R)-1-hydroxy-2-(phosphonatooxy)ethyl]-alpha-D-lyxopyranose | cytosol | 5.3.1.28 | hpx:HMPREF0462_0551 | -
Udp-2,3-Diacylglucosamine Pyrophosphatase | H2O + UDP-2,3-bis(3-hydroxytetradecanoyl)glucosamine -> 2 H+ + UMP + Lipid X | cytosol | 3.6.1.54 | hpx:HMPREF0462_1074 | -
Udp-2,3-Bis(3-Hydroxytetradecanoyl)Glucosamine:2,3-Bis-(3-Hydroxytetradecanoyl)-Alpha-D-Glucosaminyl-1-Phosphate 2,3-Bis(3-Hydroxytetradecanoyl)-Glucosaminyltransferase | UDP-2,3-bis(3-hydroxytetradecanoyl)glucosamine + Lipid X <-> Lipid A disaccharide + UDP | cytosol | 2.4.1.182 | bacc:BRDCF_p905 or hpx:HMPREF0462_0541 | -
Lipid-A 4'-Kinase | Lipid A disaccharide + ATP <-> ADP + H+ + Lipid IV(A) | cytosol | 2.7.1.130 | hpx:HMPREF0462_0386 | -